Cardiolipin Biosynthesis CL(18:1(9Z)/18:1(9Z)/20:4(5Z,8Z,11Z,14Z)/18:2(9Z,12Z)) (SMP0079260, PW080276)

Organism: Bos taurus
Category: Metabolic

Summary:
Cardiolipin (CL) is an important component of the inner mitochondrial membrane where it constitutes about 20% of the total lipid composition. It is essential for the optimal function of numerous enzymes that are involved in mitochondrial energy metabolism. (Wikipedia) Cardiolipin biosynthesis occurs mainly in the mitochondria, but there also exists an alternative synthesis route for CDP-diacylglycerol that takes place in the endoplasmic reticulum. This second route may supplement this pathway. All membrane-localized enzymes are coloured dark green in the image. First, dihydroxyacetone phosphate (or glycerone phosphate) from glycolysis is used by the cytosolic enzyme glycerol-3-phosphate dehydrogenase [NAD(+)] to synthesize sn-glycerol 3-phosphate. Second, the mitochondrial outer membrane enzyme glycerol-3-phosphate acyltransferase esterifies an acyl-group to the sn-1 position of sn-glycerol 3-phosphate to form 1-acyl-sn-glycerol 3-phosphate (lysophosphatidic acid or LPA). Third, the enzyme 1-acyl-sn-glycerol-3-phosphate acyltransferase converts LPA into phosphatidic acid (PA or 1,2-diacyl-sn-glycerol 3-phosphate) by esterifying an acyl-group to the sn-2 position of the glycerol backbone. PA is then transferred to the inner mitochondrial membrane to continue cardiolipin synthesis. Fourth, magnesium-dependent phosphatidate cytidylyltransferase catalyzes the conversion of PA into CDP-diacylglycerol. Fifth, CDP-diacylglycerol--glycerol-3-phosphate 3-phosphatidyltransferase synthesizes phosphatidylglycerophosphate (PGP). Sixth, phosphatidylglycerophosphatase and protein-tyrosine phosphatase dephosphorylates PGP to form phosphatidylglycerol (PG). Last, cardiolipin synthase catalyzes the synthesis of cardiolipin by transferring a phosphatidyl group from a second CDP-diacylglycerol to PG. It requires a divalent metal cation cofactor.

Steps:
1. NADH + Dihydroxyacetone phosphate + Hydrogen Ion => NAD + Glycerol 3-phosphate; enzyme: Glycerol-3-phosphate dehydrogenase [NAD(+)], cytoplasmic (GPD1)
2. Oleoyl-CoA + Glycerol 3-phosphate => Coenzyme A + LPA(18:1(9Z)/0:0); enzyme: Dihydroxyacetone phosphate acyltransferase (GNPAT)
3. LPA(18:1(9Z)/0:0) + Oleoyl-CoA => Coenzyme A + PA(18:1(9Z)/18:1(9Z)); enzyme: 1-acyl-sn-glycerol-3-phosphate acyltransferase delta (AGPAT4)
4. Transport: PA(18:1(9Z)/18:1(9Z)) [Mitochondrial Outer Membrane] => PA(18:1(9Z)/18:1(9Z)) [Mitochondrial Inner Membrane]
5. Cytidine triphosphate + PA(18:1(9Z)/18:1(9Z)) => CDP-DG(18:1(9Z)/18:1(9Z)) + Pyrophosphate; enzyme: Phosphatidate cytidylyltransferase 2 (CDS2); EC 2.7.7.41
6. CDP-DG(18:1(9Z)/18:1(9Z)) + Glycerol 3-phosphate => Cytidine monophosphate + PGP(18:1(9Z)/18:1(9Z)); enzyme: CDP-diacylglycerol--glycerol-3-phosphate 3-phosphatidyltransferase, mitochondrial (PGS1); EC 2.7.8.5
7. Water + PGP(18:1(9Z)/18:1(9Z)) => PG(18:1(9Z)/18:1(9Z)) + Phosphate; enzyme: Protein tyrosine phosphatase, mitochondrial 1 (PTPMT1)
8. CDP-DG(20:4(5Z,8Z,11Z,14Z)/18:2(9Z,12Z)) + PG(18:1(9Z)/18:1(9Z)) => Cytidine monophosphate + CL(18:1(9Z)/18:1(9Z)/20:4(5Z,8Z,11Z,14Z)/18:2(9Z,12Z)); enzyme: CRLS1 protein (CRLS1)

Linked pathways:
Glycolysis via Dihydroxyacetone phosphate

Proteins:
Glycerol-3-phosphate dehydrogenase [NAD(+)], cytoplasmic (GPD1, Q5EA88); Phosphatidate cytidylyltransferase 2 (CDS2, A0JNC1); Dihydroxyacetone phosphate acyltransferase (GNPAT, A4IF87); CDP-diacylglycerol--glycerol-3-phosphate 3-phosphatidyltransferase, mitochondrial (PGS1, Q2KJ28); CRLS1 protein (CRLS1, A5PJS7); Protein tyrosine phosphatase, mitochondrial 1 (PTPMT1, Q2NKZ7); 1-acyl-sn-glycerol-3-phosphate acyltransferase delta (AGPAT4, Q5E9R2)

Metabolites:
CDP-DG(18:1(9Z)/18:1(9Z)); CDP-DG(20:4(5Z,8Z,11Z,14Z)/18:2(9Z,12Z)); CL(18:1(9Z)/18:1(9Z)/20:4(5Z,8Z,11Z,14Z)/18:2(9Z,12Z)); Coenzyme A; Cytidine monophosphate; Cytidine triphosphate; Dihydroxyacetone phosphate; Glycerol 3-phosphate; Hydrogen Ion; LPA(18:1(9Z)/0:0); NAD; NADH; Oleoyl-CoA; PA(18:1(9Z)/18:1(9Z)); PG(18:1(9Z)/18:1(9Z)); PGP(18:1(9Z)/18:1(9Z)); Phosphate; Pyrophosphate; Water